Cysteine and methionine metabolism in an organism or community that the file does not name
Subsystem of 2014_05_09_dde_model (marichards/methanococcus), a genome-scale metabolic model of an organism or community that the file does not name. It holds 16 reactions and 13 genes.
The model file names no subsystems; reactions are grouped by the subsystem or pathway that their identifiers have in BiGG, VMH, KEGG or MetaCyc, so a group may be only a fragment of its pathway.

- O-Acetyl-L-homoserine + H2S => H + Homocysteine + Acetate in the cytosol. O-Acetyl-L-homoserine acetate-lyase (adding methanethiol) (EC 2.5.1.49, 4.2.99.10), encoded by mmp0012.
- Homocysteine + 5-Methyltetrahydropteroyltri-L-glutamate <=> L-Methionine + Tetrahydropteroyltri-L-glutamate in the cytosol. 5-Methyltetrahydropteroyltri-L-glutamate:L-homocysteine (EC 2.1.1.14), encoded by mmp0401.
- L-Methionine + H2O + ATP => Phosphate + PPi + S-Adenosyl-L-methionine in the cytosol. ATP:L-methione S-adenosyltransferase (EC 2.5.1.6), encoded by mmp1640.
- H + S-Adenosyl-L-methionine => CO2 + S-Adenosylmethioninamine in the cytosol. S-Adenosyl-L-methionine carboxy-lyase (EC 4.1.1.50), encoded by mmp1583.
- Putrescine + S-Adenosylmethioninamine => H + 5-Methylthioadenosine + Spermidine in the cytosol. S-Adenosylmethioninamine:putrescine 3-aminopropyltransferase (EC 2.5.1.16), encoded by mmp1584.
- H + Phosphate + 5-Methylthioadenosine <=> Adenine + methylthioribose-1-phosphate in the cytosol. 5'-Methylthioadenosine:orthophosphate (EC 2.4.2.28), encoded by mmp0185.
- methylthioribose-1-phosphate <=> methylthioribulose-1-phosphate in the cytosol. 5-Methylthio-5-deoxy-D-ribose-1-phosphate ketol-isomerase (EC 5.3.1.23), encoded by mmp1618.
- methylthioribulose-1-phosphate => H2O + 2_3-diketo5-methylthio-1-phosphopentane in the cytosol. S-Methyl-5-thio-D-ribulose-1-phosphate hydro-lyase (EC 4.2.1.109), encoded by mmp1187.
- H + 5-Methylthioadenosine + Spermine => Spermidine + S-Adenosylmethioninamine in the cytosol. S-Adenosylmethioninamine:putrescine 3-aminopropyltransferase (EC 2.5.1.16, 2.5.1.22), no gene assigned.
- Oxidized thioredoxin + L-Methionine + H2O <=> Reduced thioredoxin + L-Methionine_S-oxide in the cytosol. L-methionine:oxidized-thioredoxin S-oxidoreductase (EC 1.8.4.13, 1.8.4.14), encoded by mmp0848.
- O-Acetyl-L-homoserine + H2S2O3 + Reduced thioredoxin => Oxidized thioredoxin + Homocysteine + Sulfite + Acetate in the cytosol. O-Acetyl-L-homoserine acetate-lyase (adding methanethiol), encoded by mmp0012.
- H2O + S-Adenosyl-homocysteine <=> Homocysteine + Adenosine in the cytosol. S-Adenosyl-L-homocysteine hydrolase (EC 3.3.1.1), encoded by mmp0920.
- Homocysteine + 5-Methyltetrahydrofolate => L-Methionine + Tetrahydrofolate in the cytosol. 5-Methyltetrahydrofolate:L-homocysteine S-methyltransferase (EC 2.1.1.13), encoded by mmp01151 and mmp0829.
- L-Homoserine + Succinyl-CoA => CoA + O-Succinyl-L-homoserine in the cytosol. Succinyl-CoA:L-homoserine O-succinyltransferase (EC 2.3.1.46), no gene assigned.
- H2S + O-Succinyl-L-homoserine => H + Homocysteine + Succinate in the cytosol. O-Succinyl-L-homoserine succinate-lyase (adding cysteine) (EC 2.5.1.-, 2.5.1.48), encoded by mmp0012.
- L-Glutamate + 4-methylthio_2-oxobutyrate => L-Methionine + 2-Oxoglutarate in the cytosol. 2-keto-4-methylthiobutyrate transamination (EC 2.6.1.5, 2.6.1.57), encoded by mmp1527.